Murein Recycling in Escherichia coli str. K-12 substr. MG1655
Subsystem of m9-EX_fru_e:10.0-deletion_crpContext_Model (extrevaro/e-merlin), a genome-scale metabolic model of Escherichia coli str. K-12 substr. MG1655. It holds 29 reactions and 21 genes.
The model file names no subsystems; reactions are grouped by the subsystem or pathway that their identifiers have in BiGG, VMH, KEGG or MetaCyc, so a group may be only a fragment of its pathway.

reaction | equation | compartment | EC | gene rule | PMID
AGM4PH: N-Acetyl-D-glucosamine(anhydrous)N-Acetylmuramyl-tetrapeptide beta -1,4-N-acetylglucosaminidase | N-Acetyl-D-glucosamine(anhydrous)N-Acetylmuramyl-tetrapeptide + H2O → N-Acetyl-D-glucosamine + 1,6-anhydrous-N-Acetylmuramyl-tetrapeptide | cytosol | - | nagZ | -
ACGAMK: N-acetylglucosamine kinase | N-Acetyl-D-glucosamine + ATP C10H12N5O13P3 → N-Acetyl-D-glucosamine 6-phosphate + ADP C10H12N5O10P2 + H+ | cytosol | 2.7.1.59 | nagK | -
AM4PA: Anhydrous-N-Acetylmuramyl-tetrapeptide amidase | 1,6-anhydrous-N-Acetylmuramyl-tetrapeptide + H2O → L-alanine-D-glutamate-meso-2,6-diaminoheptanedioate-D-alanine + 1,6-anhydrous-N-Acetylmuramate | cytosol | - | ampD | -
4PCP: Tetrapeptide L,D-carboxypeptidase | L-alanine-D-glutamate-meso-2,6-diaminoheptanedioate-D-alanine + H2O → L-alanine-D-glutamate-meso-2,6-diaminoheptanedioate + D-Alanine | cytosol | - | ldcA | -
LADGMDH: L-alanyl-gamma-D-glutamyl-meso-diaminopimelate hydrolase | L-alanine-D-glutamate-meso-2,6-diaminoheptanedioate + H2O → Meso-2,6-Diaminoheptanedioate + L-alanine-D-glutamate | cytosol | - | mpaA | -
ALAGLUE: L-alanyl-gamma-glutamate epimerase | L-alanine-D-glutamate ⇌ L-alanine-L-glutamate | cytosol | 5.1.1.20 | ycjG | -
LALGP: L-alanyl-gamma-L-glutamate peptidase | L-alanine-L-glutamate + H2O → L-Alanine + L-Glutamate | cytosol | 3.4.13.18 | pepD | -
UM3PL: UDP-N-acetylmuramate:L-alanyl-gamma-D-glutamyl-meso-diaminopimelate ligase | L-alanine-D-glutamate-meso-2,6-diaminoheptanedioate + ATP C10H12N5O13P3 + UDP-N-acetylmuramate → ADP C10H12N5O10P2 + H+ + Phosphate + UDP-N-acetylmuramoyl-L-alanyl-D-gamma-glutamyl-meso-2,6-diaminopimelate | cytosol | - | mpl | -
UM4PL: UDP-N-acetylmuramate:L-alanyl-gamma-D-glutamyl-meso-diaminopimelate-D-alanine ligase | L-alanine-D-glutamate-meso-2,6-diaminoheptanedioate-D-alanine + ATP C10H12N5O13P3 + UDP-N-acetylmuramate → ADP C10H12N5O10P2 + H+ + Phosphate + UDP-N-acetylmuramoyl-L-alanyl-D-gamma-glutamyl-meso-2,6-diaminopimelate-D-alanine | cytosol | - | mpl | -
UM4PCP: UDP-N-acetylmuramoyl-L-alanyl-D-gamma-glutamyl-meso-2,6-diaminopimelate-D-alanine L,D-carboxypeptidase | H2O + UDP-N-acetylmuramoyl-L-alanyl-D-gamma-glutamyl-meso-2,6-diaminopimelate-D-alanine → D-Alanine + UDP-N-acetylmuramoyl-L-alanyl-D-gamma-glutamyl-meso-2,6-diaminopimelate | cytosol | - | ldcA | -
ANHMK: 1,6-anhydrous-N-Acetylmuramate kinase | 1,6-anhydrous-N-Acetylmuramate + ATP C10H12N5O13P3 + H2O → N-acetylmuramate 6-phosphate + ADP C10H12N5O10P2 + H+ | cytosol | - | anmK | -
AM4PCP: Anhydrous-N-Acetylmuramyl-tetrapeptide L,D-carboxypeptidase | 1,6-anhydrous-N-Acetylmuramyl-tetrapeptide + H2O → D-Alanine + 1,6-anhydrous-N-Acetylmuramyl-tripeptide | cytosol | - | ldcA | -
AM3PA: Anhydrous-N-Acetylmuramyl-tripeptide amidase | 1,6-anhydrous-N-Acetylmuramyl-tripeptide + H2O → L-alanine-D-glutamate-meso-2,6-diaminoheptanedioate + 1,6-anhydrous-N-Acetylmuramate | cytosol | - | ampD | -
AGM4PA: N-Acetyl-D-glucosamine(anhydrous)N-Acetylmuramyl-tetrapeptide amidase | N-Acetyl-D-glucosamine(anhydrous)N-Acetylmuramyl-tetrapeptide + H2O → L-alanine-D-glutamate-meso-2,6-diaminoheptanedioate-D-alanine + N-Acetyl-D-glucosamine(anhydrous)N-Acetylmuramic acid | cytosol | - | ampD | -
AGMH: N-Acetyl-D-glucosamine(anhydrous)N-Acetylmuramyl beta -1,4-N-acetylglucosaminidase | N-Acetyl-D-glucosamine(anhydrous)N-Acetylmuramic acid + H2O → N-Acetyl-D-glucosamine + 1,6-anhydrous-N-Acetylmuramate | cytosol | - | nagZ | -
AGM4PCP: N-Acetyl-D-glucosamine(anhydrous)N-Acetylmuramyl-tetrapeptide L,D-carboxypeptidase | N-Acetyl-D-glucosamine(anhydrous)N-Acetylmuramyl-tetrapeptide + H2O → D-Alanine + N-Acetyl-D-glucosamine(anhydrous)N-Acetylmuramyl-tripeptide | cytosol | - | ldcA | -
AGM3PA: N-Acetyl-D-glucosamine(anhydrous)N-Acetylmuramyl-tripeptide amidase | N-Acetyl-D-glucosamine(anhydrous)N-Acetylmuramyl-tripeptide + H2O → L-alanine-D-glutamate-meso-2,6-diaminoheptanedioate + N-Acetyl-D-glucosamine(anhydrous)N-Acetylmuramic acid | cytosol | - | ampD | -
AGM3PH: N-Acetyl-D-glucosamine(anhydrous)N-Acetylmuramyl-tripeptide beta -1,4-N-acetylglucosaminidase | N-Acetyl-D-glucosamine(anhydrous)N-Acetylmuramyl-tripeptide + H2O → N-Acetyl-D-glucosamine + 1,6-anhydrous-N-Acetylmuramyl-tripeptide | cytosol | - | nagZ | -
MLDEP1pp: Murein L,D-endopeptidase (murein3px3p) (periplasm) | H2O + Two disacharide linked murein units, tripeptide crosslinked tripeptide (A2pm->A2pm) (middle of chain) → Two linked disacharide tripeptide murein units (uncrosslinked, middle of chain) | periplasm | - | - | -
MLTGY3pp: Murein lytic transglycosylase (murein3p3p) (periplasm) | Two linked disacharide tripeptide murein units (uncrosslinked, middle of chain) → 2 N-Acetyl-D-glucosamine(anhydrous)N-Acetylmuramyl-tripeptide | periplasm | - | emtA or mltF or mltB or mltA or mltC or slt | -
AGM3PApp: N-Acetyl-D-glucosamine(anhydrous)N-Acetylmuramyl-tripeptide amidase (periplasm) | N-Acetyl-D-glucosamine(anhydrous)N-Acetylmuramyl-tripeptide + H2O → L-alanine-D-glutamate-meso-2,6-diaminoheptanedioate + N-Acetyl-D-glucosamine(anhydrous)N-Acetylmuramic acid | periplasm | - | amiA or amiC or amiB | -
MDDEP2pp: Murein D,D-endopeptidase (murein3px4p) (periplasm) | H2O + Two disacharide linked murein units, tripeptide crosslinked tetrapeptide (A2pm->D-ala) (middle of chain) → Two linked disacharide tetrapeptide and tripeptide murein units (uncrosslinked, middle of chain) | periplasm | - | pbpG or mepA or dacB | -
MLTGY2pp: Murein lytic transglycosylase (murein4p3p) (periplasm) | Two linked disacharide tetrapeptide and tripeptide murein units (uncrosslinked, middle of chain) → N-Acetyl-D-glucosamine(anhydrous)N-Acetylmuramyl-tripeptide + N-Acetyl-D-glucosamine(anhydrous)N-Acetylmuramyl-tetrapeptide | periplasm | - | emtA or mltF or mltB or mltA or mltC or slt | -
AGM4PApp: N-Acetyl-D-glucosamine(anhydrous)N-Acetylmuramyl-tetrapeptide amidase (periplasm) | N-Acetyl-D-glucosamine(anhydrous)N-Acetylmuramyl-tetrapeptide + H2O → L-alanine-D-glutamate-meso-2,6-diaminoheptanedioate-D-alanine + N-Acetyl-D-glucosamine(anhydrous)N-Acetylmuramic acid | periplasm | - | amiA or amiC or amiB | -
MDDEP3pp: Murein D,D-endopeptidase (murein5px4p) (periplasm) | H2O + Two disacharide linked murein units, pentapeptide crosslinked tetrapeptide (A2pm->D-ala) (middle of chain) → Two linked disacharide pentapeptide and tetrapeptide murein units (uncrosslinked, middle of chain) | periplasm | - | pbpG or mepA or dacB | -
MDDEP4pp: Murein D,D-endopeptidase (murein4px4px4p) (periplasm) | H2O + Three disacharide linked murein units (tetrapeptide crosslinked tetrapeptide (A2pm->D-ala) & tetrapeptide corsslinked tetrapeptide (A2pm->D-ala)) (middle of chain) → Three disacharide linked murein units (tetrapeptide crosslinked tetrapeptide (A2pm->D-ala), one uncrosslinked tetrapaptide) (middle of chain) | periplasm | - | pbpG or mepA or dacB | -
MLTGY4pp: Murein lytic transglycosylase (murein4px4p4p) (periplasm) | Three disacharide linked murein units (tetrapeptide crosslinked tetrapeptide (A2pm->D-ala), one uncrosslinked tetrapaptide) (middle of chain) → N-Acetyl-D-glucosamine(anhydrous)N-Acetylmuramyl-tetrapeptide + Two disacharide linked murein units, tetrapeptide corsslinked tetrapeptide (A2pm->D-ala) (middle of chain) | periplasm | - | emtA or mltF or mltB or mltA or mltC or slt | -
MDDEP1pp: Murein D,D-endopeptidase (murein4px4p) (periplasm) | H2O + Two disacharide linked murein units, tetrapeptide corsslinked tetrapeptide (A2pm->D-ala) (middle of chain) → Two linked disacharide tetrapeptide murein units (uncrosslinked, middle of chain) | periplasm | - | pbpG or mepA or dacB | -
MLTGY1pp: Murein lytic transglycosylase (murein4p4p) (periplasm) | Two linked disacharide tetrapeptide murein units (uncrosslinked, middle of chain) → 2 N-Acetyl-D-glucosamine(anhydrous)N-Acetylmuramyl-tetrapeptide | periplasm | - | emtA or mltF or mltB or mltA or mltC or slt | -